A KEGG organism pathway
Organism: Pararhodospirillum photometricum (Prokaryotes > Bacteria > Alphaproteobacteria > Pararhodospirillum)
Genes are placed on KEGG's reference pathway by orthology. The organism may not use every step.
Only part of this genome's gene assignments is listed here. (part 5 of 7)

[Reaction sequence 67 (genes listed for only part of it)]
4. Anhydrorhodovibrin <=> Rhodovibrin. Anhydrorhodovibrin + H2O <=> Rhodovibrin (R07522, EC 4.2.1.131). Catalysed by carotenoid 1,2-hydratase: crtC.
5. Rhodovibrin <=> Hydroxyspirilloxanthin (R07523, EC 1.3.99.27). Catalysed by 1-hydroxycarotenoid 3,4-desaturase: crtD.
6. Hydroxyspirilloxanthin <=> Spirilloxanthin. Reaction R07524.

[Reaction sequence 68]
1. Chorismate <=> Prephenate. Reaction R01715 (RSPPHO_02773), as in step 1 of reaction sequence 29.
2. Prephenate <=> 3-(4-Hydroxyphenyl)pyruvate. Prephenate + NAD+ <=> 3-(4-Hydroxyphenyl)pyruvate + CO2 + NADH + H+ (R01728, EC 1.3.1.12). Catalysed by cyclohexadieny/prephenate dehydrogenase: RSPPHO_02634.
3. 3-(4-Hydroxyphenyl)pyruvate <=> L-Tyrosine. L-Tyrosine + 2-Oxoglutarate <=> 3-(4-Hydroxyphenyl)pyruvate + L-Glutamate (R00734, EC 2.6.1.1, 2.6.1.57, 2.6.1.9). Catalysed by aspartate aminotransferase: RSPPHO_01344, RSPPHO_01991; histidinol-phosphate aminotransferase: hisC; aromatic-amino-acid transaminase: RSPPHO_02217.

[Reaction sequence 69]
1. Dimethylallyl diphosphate + Isopentenyl diphosphate <=> Geranyl diphosphate. Dimethylallyl diphosphate + Isopentenyl diphosphate <=> Diphosphate + Geranyl diphosphate (R01658, EC 2.5.1.1). Catalysed by farnesyl diphosphate synthase: RSPPHO_01448; geranylgeranyl diphosphate synthase, type II: crtE (RSPPHO_02324).
2. Geranyl diphosphate + Isopentenyl diphosphate <=> trans,trans-Farnesyl diphosphate. Geranyl diphosphate + Isopentenyl diphosphate <=> Diphosphate + trans,trans-Farnesyl diphosphate (R02003, EC 2.5.1.10). Catalysed by farnesyl diphosphate synthase: RSPPHO_01448; geranylgeranyl diphosphate synthase, type II: crtE.
3. trans,trans-Farnesyl diphosphate + Isopentenyl diphosphate <=> Geranylgeranyl diphosphate. trans,trans-Farnesyl diphosphate + Isopentenyl diphosphate <=> Diphosphate + Geranylgeranyl diphosphate (R02061, EC 2.5.1.29). Catalysed by geranylgeranyl diphosphate synthase, type II: crtE.

[Reaction sequence 70 (genes listed for only part of it)]
1. Tetrahydrofolate <=> 5,10-Methylenetetrahydrofolate. Reaction R00945 (glyA2), as in step 1 of reaction sequence 53.
2. 5,10-Methylenetetrahydrofolate <=> 5,10-Methenyltetrahydrofolate. 5,10-Methylenetetrahydrofolate + NADP+ <=> 5,10-Methenyltetrahydrofolate + NADPH (R01220, EC 1.5.1.5). Catalysed by methylenetetrahydrofolate dehydrogenase (NADP+) / methenyltetrahydrofolate cyclohydrolase: folD (RSPPHO_00098).
3. 5,10-Methenyltetrahydrofolate <=> 10-Formyltetrahydrofolate. 5,10-Methenyltetrahydrofolate + H2O <=> 10-Formyltetrahydrofolate + H+ (R01655, EC 3.5.4.9). Catalysed by methylenetetrahydrofolate dehydrogenase (NADP+) / methenyltetrahydrofolate cyclohydrolase: folD.
4. 10-Formyltetrahydrofolate <=> Tetrahydrofolate. Reaction R00943.

[Reaction sequence 71 (genes listed for only part of it)]
1. L-Valine <=> 3-Methyl-2-oxobutanoic acid. Reaction R01214 (RSPPHO_00760, RSPPHO_02087), as in step 5 of reaction sequence 4.
2. 3-Methyl-2-oxobutanoic acid <=> 2-Dehydropantoate. 5,10-Methylenetetrahydrofolate + 3-Methyl-2-oxobutanoic acid + H2O <=> Tetrahydrofolate + 2-Dehydropantoate (R01226, EC 2.1.2.11). Catalysed by 3-methyl-2-oxobutanoate hydroxymethyltransferase: panB (RSPPHO_01261).
3. 2-Dehydropantoate <=> (R)-Pantoate. Reaction R02472.
4. New starting compound: L-Aspartate <=> beta-Alanine. Reaction R00489.
5. (R)-Pantoate + beta-Alanine <=> Pantothenate. ATP + (R)-Pantoate + beta-Alanine <=> AMP + Diphosphate + Pantothenate (R02473, EC 6.3.2.1). Catalysed by pantoate--beta-alanine ligase: panC (RSPPHO_01262).

[Reaction sequence 72 (genes listed for only part of it)]
1. Pyruvate <=> (R)-2-Methylmalate. Reaction R07399.
2. (R)-2-Methylmalate <=> 2-Methylmaleate. (R)-2-Methylmalate <=> 2-Methylmaleate + H2O (R03896, EC 4.2.1.35). Catalysed by 3-isopropylmalate/(R)-2-methylmalate dehydratase large subunit: leuC; 3-isopropylmalate/(R)-2-methylmalate dehydratase small subunit: leuD.
3. 2-Methylmaleate <=> D-erythro-3-Methylmalate. 2-Methylmaleate + H2O <=> D-erythro-3-Methylmalate (R03898, EC 4.2.1.35). Catalysed by 3-isopropylmalate/(R)-2-methylmalate dehydratase large subunit: leuC; 3-isopropylmalate/(R)-2-methylmalate dehydratase small subunit: leuD.
4. D-erythro-3-Methylmalate <=> 2-Oxobutanoate. 2-Oxobutanoate + CO2 + NADH + H+ <=> D-erythro-3-Methylmalate + NAD+ (R00994, EC 1.1.1.85). Catalysed by 3-isopropylmalate dehydrogenase: leuB.

[Reaction sequence 73 (genes listed for only part of it)]
1. 5-(2-Hydroxyethyl)-4-methylthiazole <=> 4-Methyl-5-(2-phosphooxyethyl)thiazole. Reaction R04448.
2. New starting compound: 4-Amino-5-hydroxymethyl-2-methylpyrimidine <=> 4-Amino-2-methyl-5-(phosphooxymethyl)pyrimidine. ATP + 4-Amino-5-hydroxymethyl-2-methylpyrimidine <=> ADP + 4-Amino-2-methyl-5-(phosphooxymethyl)pyrimidine (R03471, EC 2.7.1.49). Catalysed by hydroxymethylpyrimidine/phosphomethylpyrimidine kinase: RSPPHO_03154.
3. 4-Amino-2-methyl-5-(phosphooxymethyl)pyrimidine <=> 4-Amino-5-hydroxymethyl-2-methylpyrimidine diphosphate. Reaction R04509 (RSPPHO_03154), as in step 7 of reaction sequence 58.
4. 4-Amino-5-hydroxymethyl-2-methylpyrimidine diphosphate + 4-Methyl-5-(2-phosphooxyethyl)thiazole <=> Thiamin monophosphate. 4-Amino-5-hydroxymethyl-2-methylpyrimidine diphosphate + 4-Methyl-5-(2-phosphooxyethyl)thiazole <=> Diphosphate + Thiamin monophosphate (R03223, EC 2.5.1.3). Catalysed by thiamine-phosphate pyrophosphorylase: RSPPHO_02686.

[Reaction sequence 74 (genes listed for only part of it)]
1. 1,6-Anhydro-N-acetyl-beta-muramate <=> N-Acetylmuramic acid 6-phosphate. ATP + 1,6-Anhydro-N-acetyl-beta-muramate + H2O <=> ADP + N-Acetylmuramic acid 6-phosphate (R12755, EC 2.7.1.170). Catalysed by anhydro-N-acetylmuramic acid kinase: anmK (RSPPHO_01573).
2. N-Acetylmuramic acid 6-phosphate <=> N-Acetylmuramate. Reaction R11785.
3. N-Acetylmuramate <=> N-Acetylmuramic acid alpha-1-phosphate. N-Acetylmuramate + ATP <=> N-Acetylmuramic acid alpha-1-phosphate + ADP (R11024, EC 2.7.1.221). Catalysed by N-acetylmuramate 1-kinase: RSPPHO_00228.
4. N-Acetylmuramic acid alpha-1-phosphate <=> UDP-N-acetylmuramate. N-Acetylmuramic acid alpha-1-phosphate + UTP <=> UDP-N-acetylmuramate + Diphosphate (R11025, EC 2.7.7.99). Catalysed by N-acetyl-alpha-D-muramate 1-phosphate uridylyltransferase: RSPPHO_00229.

[Reaction sequence 75 (genes listed for only part of it)]
1. D-Ribulose 5-phosphate <=> D-Arabinose 5-phosphate. D-Arabinose 5-phosphate <=> D-Ribulose 5-phosphate (R01530, EC 5.3.1.13). Catalysed by arabinose-5-phosphate isomerase: RSPPHO_03186.
2. D-Arabinose 5-phosphate <=> 3-Deoxy-D-manno-octulosonate 8-phosphate. 3-Deoxy-D-manno-octulosonate 8-phosphate + Orthophosphate <=> Phosphoenolpyruvate + D-Arabinose 5-phosphate + H2O (R03254, EC 2.5.1.55). Catalysed by 2-dehydro-3-deoxyphosphooctonate aldolase (KDO 8-P synthase): RSPPHO_00619.
3. 3-Deoxy-D-manno-octulosonate 8-phosphate <=> 3-Deoxy-D-manno-octulosonate. Reaction R03350.
4. 3-Deoxy-D-manno-octulosonate <=> CMP-3-deoxy-D-manno-octulosonate. Reaction R03351.

[Reaction sequence 76]
1. Starch <=> D-Glucose 1-phosphate. Starch + Orthophosphate <=> Amylose + D-Glucose 1-phosphate (R02111, EC 2.4.1.1). Catalysed by glycogen phosphorylase: RSPPHO_00086; 4-alpha-glucanotransferase: RSPPHO_00673.
2. D-Glucose 1-phosphate <=> D-Glucose 6-phosphate (R08639, EC 5.4.2.2). Catalysed by phosphoglucomutase: RSPPHO_00816.

[Reaction sequence 77 (genes listed for only part of it)]
1. GMP <=> Guanosine. GMP + H2O <=> Guanosine + Orthophosphate (R01227, EC 3.1.3.5). Catalysed by 5'/3'-nucleotidase: surE.
2. Guanosine <=> Guanine. Guanosine + Orthophosphate <=> Guanine + alpha-D-Ribose 1-phosphate (R02147, EC 2.4.2.1). Catalysed by purine-nucleoside/S-methyl-5'-thioadenosine phosphorylase / adenosine deaminase: RSPPHO_00407.
3. Guanine <=> Xanthine. Reaction R01676.
4. Xanthine <=> Urate. Reaction R02103 or R02107.

[Reaction sequence 78 (genes listed for only part of it)]
1. Sedoheptulose 7-phosphate <=> D-glycero-alpha-D-manno-Heptose 7-phosphate (R09769, EC 5.3.1.28). Catalysed by D-sedoheptulose 7-phosphate isomerase: gmhA.
2. D-glycero-alpha-D-manno-Heptose 7-phosphate <=> D-glycero-alpha-D-manno-Heptose 1,7-bisphosphate. Reaction R09770.
3. D-glycero-alpha-D-manno-Heptose 1,7-bisphosphate <=> D-glycero-alpha-D-manno-Heptose 1-phosphate. D-glycero-alpha-D-manno-Heptose 1,7-bisphosphate + H2O <=> D-glycero-alpha-D-manno-Heptose 1-phosphate + Orthophosphate (R09771, EC 3.1.3.83). Catalysed by D-glycero-D-manno-heptose 1,7-bisphosphate phosphatase: RSPPHO_00414.
4. D-glycero-alpha-D-manno-Heptose 1-phosphate <=> GDP-D-glycero-alpha-D-manno-heptose. Reaction R09772.

[Reaction sequence 79 (genes listed for only part of it)]
1. D-Glucose 1-phosphate <=> CDP-glucose. CTP + D-Glucose 1-phosphate <=> Diphosphate + CDP-glucose (R00956, EC 2.7.7.33). Catalysed by glucose-1-phosphate cytidylyltransferase: rfbF (RSPPHO_01178).
2. CDP-glucose <=> CDP-4-dehydro-6-deoxy-D-glucose. CDP-glucose <=> CDP-4-dehydro-6-deoxy-D-glucose + H2O (R02426, EC 4.2.1.45). Catalysed by CDP-glucose 4,6-dehydratase: rfbG (RSPPHO_01177).
3. CDP-4-dehydro-6-deoxy-D-glucose <=> CDP-4-dehydro-3,6-dideoxy-D-glucose. Reaction R03391 or R03392.
4. CDP-4-dehydro-3,6-dideoxy-D-glucose <=> CDP-abequose. Reaction R08711.

[Reaction sequence 80 (genes listed for only part of it)]
1. S,S-Dimethyl-beta-propiothetin <=> 3-(Methylthio)propanoate. Reaction R10333.
2. 3-(Methylthio)propanoate <=> 3-(Methylthio)propanoyl-CoA. ATP + 3-(Methylthio)propanoate + CoA <=> AMP + Diphosphate + 3-(Methylthio)propanoyl-CoA (R10820, EC 6.2.1.44). Catalysed by 3-(methylthio)propionyl---CoA ligase: RSPPHO_00064.
3. 3-(Methylthio)propanoyl-CoA <=> 3-(Methylthio)acryloyl-CoA. 3-(Methylthio)propanoyl-CoA + Acceptor <=> 3-(Methylthio)acryloyl-CoA + Reduced acceptor (R11130, EC 1.3.99.41). Catalysed by 3-(methylsulfanyl)propanoyl-CoA dehydrogenase: RSPPHO_02810, RSPPHO_02892.
4. 3-(Methylthio)acryloyl-CoA <=> Methanethiol + Acetaldehyde. Reaction R10936.

[Further reactions]
  3-Hydroxypropionyl-CoA <=> Propenoyl-CoA. 3-Hydroxypropionyl-CoA <=> Propenoyl-CoA + H2O (R03045, EC 4.2.1.17). Catalysed by enoyl-CoA hydratase: RSPPHO_01357.
  (3S)-Citramalyl-CoA <=> Acetyl-CoA + Pyruvate (R00237, EC 4.1.3.25). Catalysed by malyl-CoA/(S)-citramalyl-CoA lyase: RSPPHO_00107.
  3-Oxo-OPC8-CoA <=> OPC6-CoA. OPC6-CoA + Acetyl-CoA <=> CoA + 3-Oxo-OPC8-CoA (R07891, EC 2.3.1.16). Catalysed by acetyl-CoA acyltransferase: RSPPHO_02813.
  3-Oxo-OPC6-CoA <=> OPC4-CoA. OPC4-CoA + Acetyl-CoA <=> CoA + 3-Oxo-OPC6-CoA (R07895, EC 2.3.1.16). Catalysed by acetyl-CoA acyltransferase: RSPPHO_02813.
  3-Oxo-OPC4-CoA <=> (+)-7-Isojasmonic acid CoA. (+)-7-Isojasmonic acid CoA + Acetyl-CoA <=> CoA + 3-Oxo-OPC4-CoA (R07899, EC 2.3.1.16). Catalysed by acetyl-CoA acyltransferase: RSPPHO_02813.
  2-Oxoglutarate + Acetyl-CoA <=> (R)-2-Hydroxybutane-1,2,4-tricarboxylate. Acetyl-CoA + H2O + 2-Oxoglutarate <=> (R)-2-Hydroxybutane-1,2,4-tricarboxylate + CoA (R00271, EC 2.3.3.14). Catalysed by homocitrate synthase NifV: RSPPHO_01122.
  2-Oxoglutarate <=> L-Glutamate. L-Glutamate + NADP+ + H2O <=> 2-Oxoglutarate + Ammonia + NADPH + H+ (R00248, EC 1.4.1.13). Catalysed by glutamate synthase (NADPH) large chain: RSPPHO_00467; glutamate synthase (NADPH) small chain: RSPPHO_00468.
  trans-Anhydromevalonate 5-phosphate <=> Isopentenyl phosphate. trans-Anhydromevalonate 5-phosphate <=> Isopentenyl phosphate + CO2 (R12895, EC 4.1.1.126). Catalysed by flavin prenyltransferase: RSPPHO_01912.
  Glutaryl-CoA <=> Crotonoyl-CoA. Glutaryl-CoA + Electron-transferring flavoprotein <=> Crotonoyl-CoA + Reduced electron-transferring flavoprotein + CO2 (R02488, EC 1.3.8.6). Catalysed by glutaryl-CoA dehydrogenase: RSPPHO_02224.
  alpha-D-Glucose 6-phosphate <=> beta-D-Glucose 6-phosphate (R02739, EC 5.3.1.9). Catalysed by glucose-6-phosphate isomerase: pgi.
  D-Ribulose 1,5-bisphosphate <=> 2-Phosphoglycolate + 3-Phospho-D-glycerate. D-Ribulose 1,5-bisphosphate + Oxygen <=> 3-Phospho-D-glycerate + 2-Phosphoglycolate (R03140, EC 4.1.1.39). Catalysed by ribulose-bisphosphate carboxylase large chain: cbbL2, cbbM; ribulose-bisphosphate carboxylase small chain: ccbS2.
  2-Phosphoglycolate <=> Glycolate. 2-Phosphoglycolate + H2O <=> Glycolate + Orthophosphate (R01334, EC 3.1.3.18). Catalysed by phosphoglycolate phosphatase: cbbZ (RSPPHO_00191), RSPPHO_01215, RSPPHO_01852.
  1,4-Dihydroxy-2-naphthoate + all-trans-Polyprenyl diphosphate <=> Demethylmenaquinol. all-trans-Polyprenyl diphosphate + 1,4-Dihydroxy-2-naphthoate <=> Demethylmenaquinol + Diphosphate + CO2 (R10757, EC 2.5.1.74). Catalysed by 1,4-dihydroxy-2-naphthoate polyprenyltransferase: RSPPHO_02785.
  Demethylmenaquinol <=> Menaquinol. Demethylmenaquinol + S-Adenosyl-L-methionine <=> Menaquinol + S-Adenosyl-L-homocysteine (R09736, EC 2.1.1.163). Catalysed by demethylmenaquinone methyltransferase / 2-methoxy-6-polyprenyl-1,4-benzoquinol methylase: RSPPHO_01360, RSPPHO_02786.
  Coproporphyrin III <=> Fe-coproporphyrin III. Fe-coproporphyrin III + 2 H+ <=> Coproporphyrin III + Fe2+ (R11329, EC 4.99.1.9). Catalysed by protoporphyrin/coproporphyrin ferrochelatase: RSPPHO_00920.
  Nicotinate D-ribonucleotide <=> Deamino-NAD+. ATP + Nicotinate D-ribonucleotide <=> Diphosphate + Deamino-NAD+ (R03005, EC 2.7.7.18). Catalysed by nicotinate-nucleotide adenylyltransferase: RSPPHO_01894.
  Deamino-NAD+ <=> NAD+. ATP + Deamino-NAD+ + Ammonia <=> AMP + Diphosphate + NAD+ (R00189, EC 6.3.1.5). Catalysed by NAD+ synthase: RSPPHO_00651.
  Oxaloacetate <=> L-Aspartate. L-Aspartate + 2-Oxoglutarate <=> Oxaloacetate + L-Glutamate (R00355, EC 2.6.1.1). Catalysed by aspartate aminotransferase: RSPPHO_01344, RSPPHO_01991.
  Glycine <=> 5-Aminolevulinate. Succinyl-CoA + Glycine <=> 5-Aminolevulinate + CoA + CO2 (R00830, EC 2.3.1.37). Catalysed by 5-aminolevulinate synthase: RSPPHO_00402.
  Sirohydrochlorin <=> Siroheme. Siroheme + 2 H+ <=> Fe2+ + Sirohydrochlorin (R02864, EC 4.99.1.4). Catalysed by uroporphyrin-III C-methyltransferase / precorrin-2 dehydrogenase / sirohydrochlorin ferrochelatase: cysG.
  Anthraniloyl-CoA <=> 2-Methylquinolin-4-ol. Anthraniloyl-CoA + 2 Malonyl-CoA <=> 2-Methylquinolin-4-ol + 3 CO2 + 3 CoA (R12049, EC 2.3.1.-). Catalysed by acyl carrier protein: RSPPHO_01109, RSPPHO_01367, RSPPHO_02819.
  Indoleglycerol phosphate <=> Indole. Indoleglycerol phosphate <=> Indole + D-Glyceraldehyde 3-phosphate (R02340, EC 4.2.1.20). Catalysed by tryptophan synthase alpha chain: RSPPHO_02672; tryptophan synthase beta chain: RSPPHO_02671; tryptophan synthase beta chain: RSPPHO_01933.
  Nitrogen <=> Ammonia. 16 ATP + Nitrogen + 8 Reduced ferredoxin + 8 H+ + 16 H2O <=> 16 Orthophosphate + 16 ADP + 8 Oxidized ferredoxin + 2 Ammonia + Hydrogen (R05185, EC 1.18.6.1). Catalysed by nitrogenase delta subunit: RSPPHO_00488; nitrogenase molybdenum-iron protein alpha chain: RSPPHO_00489, RSPPHO_02583, RSPPHO_03137; nitrogenase molybdenum-iron protein beta chain: RSPPHO_00487, RSPPHO_02582, RSPPHO_03136.
  Acetate <=> Acetyl-CoA. ATP + Acetate + CoA <=> AMP + Diphosphate + Acetyl-CoA (R00235, EC 6.2.1.1). Catalysed by acetyl-CoA synthetase: RSPPHO_01840, RSPPHO_02501.
  5,10-Methylenetetrahydrofolate <=> 5-Methyltetrahydrofolate. 5-Methyltetrahydrofolate + NAD+ <=> 5,10-Methylenetetrahydrofolate + NADH + H+ (R07168, EC 1.5.1.54). Catalysed by methylenetetrahydrofolate reductase (NADH): metF (RSPPHO_00255).
  Starch <=> Maltodextrin. Starch + n H2O <=> (n+1) Maltodextrin (R11261, EC 3.2.1.68). Catalysed by isoamylase: RSPPHO_00371, RSPPHO_00672, RSPPHO_01035.
  S-Adenosyl-L-homocysteine <=> S-Ribosyl-L-homocysteine. S-Adenosyl-L-homocysteine + H2O <=> S-Ribosyl-L-homocysteine + Adenine (R00194, EC 3.2.2.9). Catalysed by adenosylhomocysteine nucleosidase: RSPPHO_00430.
  Ammonia <=> L-Glutamine. ATP + L-Glutamate + Ammonia <=> ADP + Orthophosphate + L-Glutamine (R00253, EC 6.3.1.2). Catalysed by glutamine synthetase: puuA (RSPPHO_01856), glnA1 (RSPPHO_02176), RSPPHO_03017, glnA2 (RSPPHO_03033).
  (2R)-3-Sulfolactate <=> 3-Sulfopyruvate. (2R)-3-Sulfolactate + NAD+ <=> 3-Sulfopyruvate + NADH + H+ (R07136, EC 1.1.1.37). Catalysed by malate dehydrogenase: mdh.
  3-Oxopropanoate <=> Acetyl-CoA. 3-Oxopropanoate + CoA + NAD+ <=> Acetyl-CoA + CO2 + NADH + H+ (R00705, EC 1.2.1.18, 1.2.1.27). Catalysed by malonate-semialdehyde dehydrogenase (acetylating) / methylmalonate-semialdehyde dehydrogenase: RSPPHO_00764.
  3-Oxopropanoate <=> Acetyl-CoA. 3-Oxopropanoate + CoA + NADP+ <=> Acetyl-CoA + CO2 + NADPH + H+ (R00706, EC 1.2.1.18). Catalysed by malonate-semialdehyde dehydrogenase (acetylating) / methylmalonate-semialdehyde dehydrogenase: RSPPHO_00764.
  O-Phospho-L-homoserine <=> L-Threonine. O-Phospho-L-homoserine + H2O <=> L-Threonine + Orthophosphate (R01466, EC 4.2.3.1). Catalysed by threonine synthase: RSPPHO_00738.
  Acetoacetate <=> (R)-3-Hydroxybutanoate. (R)-3-Hydroxybutanoate + NAD+ <=> Acetoacetate + NADH + H+ (R01361, EC 1.1.1.30). Catalysed by 3-hydroxybutyrate dehydrogenase: RSPPHO_00992.
  Sarcosine <=> Glycine. Sarcosine + H2O + Oxygen <=> Glycine + Formaldehyde + Hydrogen peroxide (R00610, EC 1.5.3.1). Catalysed by sarcosine oxidase, subunit alpha: RSPPHO_02304; sarcosine oxidase, subunit beta: RSPPHO_02336; sarcosine oxidase, subunit delta: RSPPHO_02305; sarcosine oxidase, subunit gamma: RSPPHO_02303.
  Sarcosine <=> Glycine. Sarcosine + Tetrahydrofolate + Oxygen <=> Glycine + 5,10-Methylenetetrahydrofolate + Hydrogen peroxide (R12967, EC 1.5.3.24). Catalysed by sarcosine oxidase, subunit alpha: RSPPHO_02304; sarcosine oxidase, subunit beta: RSPPHO_02336; sarcosine oxidase, subunit delta: RSPPHO_02305; sarcosine oxidase, subunit gamma: RSPPHO_02303.
  8-Amino-7-(carboxyamino)nonanoate <=> Dethiobiotin. 8-Amino-7-(carboxyamino)nonanoate + ATP <=> Dethiobiotin + ADP + Orthophosphate (R12934, EC 6.3.3.3). Catalysed by dethiobiotin synthetase: bioD.
  gamma-Carotene <=> 1'-Hydroxy-gamma-carotene. gamma-Carotene + H2O <=> 1'-Hydroxy-gamma-carotene (R07516, EC 4.2.1.131). Catalysed by carotenoid 1,2-hydratase: crtC.
  S-Adenosyl-L-homocysteine <=> L-Homocysteine. S-Adenosyl-L-homocysteine + H2O <=> Adenosine + L-Homocysteine (R00192, EC 3.13.2.1). Catalysed by adenosylhomocysteinase: RSPPHO_02739.
  1D-myo-Inositol 3-phosphate <=> myo-Inositol. 1D-myo-Inositol 3-phosphate + H2O <=> myo-Inositol + Orthophosphate (R01187, EC 3.1.3.25). Catalysed by myo-inositol-1(or 4)-monophosphatase: RSPPHO_02126.
  gamma-L-Glutamylputrescine <=> gamma-Glutamyl-gamma-aminobutyraldehyde. gamma-L-Glutamylputrescine + H2O + Oxygen <=> gamma-Glutamyl-gamma-aminobutyraldehyde + Ammonia + Hydrogen peroxide (R07415, EC 1.4.3.-). Catalysed by gamma-glutamylputrescine oxidase: RSPPHO_00239, RSPPHO_01855.
  D-Galactose <=> alpha-D-Galactose (R10619, EC 5.1.3.3). Catalysed by aldose 1-epimerase: RSPPHO_03134.
  1-Acyl-sn-glycerol 3-phosphate <=> Phosphatidate. Phosphatidate + CoA <=> 1-Acyl-sn-glycerol 3-phosphate + Acyl-CoA (R02241, EC 2.3.1.51). Catalysed by 1-acyl-sn-glycerol-3-phosphate acyltransferase: RSPPHO_01486.
  (S)-1-Pyrroline-5-carboxylate <=> L-Proline. L-Proline + NAD+ <=> (S)-1-Pyrroline-5-carboxylate + NADH + H+ (R01248, EC 1.5.1.2). Catalysed by pyrroline-5-carboxylate reductase: RSPPHO_03104.
  4-Aminobutanoate <=> Succinate semialdehyde. 4-Aminobutanoate + Pyruvate <=> Succinate semialdehyde + L-Alanine (R10178, EC 2.6.1.96). Catalysed by 4-aminobutyrate---pyruvate transaminase: RSPPHO_01272.
  alpha-D-Glucose 6-phosphate <=> D-Glucose 1-phosphate. D-Glucose 1-phosphate <=> alpha-D-Glucose 6-phosphate (R00959, EC 5.4.2.2). Catalysed by phosphoglucomutase: RSPPHO_00816.
  L-Arogenate <=> L-Phenylalanine. L-Arogenate <=> L-Phenylalanine + H2O + CO2 (R00691, EC 4.2.1.51). Catalysed by prephenate dehydratase: RSPPHO_00849.
  UDP-glucuronate <=> UDP-D-xylose. UDP-glucuronate <=> UDP-D-xylose + CO2 (R01384, EC 4.1.1.35). Catalysed by UDP-glucuronate decarboxylase: RSPPHO_00999.
  L-Ornithine <=> Putrescine. L-Ornithine <=> Putrescine + CO2 (R00670, EC 4.1.1.17). Catalysed by ornithine decarboxylase: RSPPHO_01207.
  Hexadecanoic acid <=> Palmitoyl-CoA. ATP + Hexadecanoic acid + CoA <=> AMP + Palmitoyl-CoA + Diphosphate (R01280, EC 6.2.1.3). Catalysed by long-chain-fatty-acid---CoA ligase: RSPPHO_00378, RSPPHO_01549, RSPPHO_02815.
  Ubiquinone + NADH + H+ => Ubiquinol + NAD+. Ubiquinone + NADH + H+ + 4 H+ <=> Ubiquinol + NAD+ + 4 H+ (R11945, EC 7.1.1.2). Catalysed by NADH-quinone oxidoreductase subunit A: RSPPHO_02694; NADH-quinone oxidoreductase subunit B: nuoB (RSPPHO_02695); NADH-quinone oxidoreductase subunit C: nuoC (RSPPHO_02696); NADH-quinone oxidoreductase subunit D: nuoD (RSPPHO_02697); NADH-quinone oxidoreductase subunit E: RSPPHO_02698; NADH-quinone oxidoreductase subunit F: RSPPHO_02699; NADH-quinone oxidoreductase subunit G: RSPPHO_02700; NADH-quinone oxidoreductase subunit H: nuoH (RSPPHO_02701); NADH-quinone oxidoreductase subunit I: nuoI (RSPPHO_02702); NADH-quinone oxidoreductase subunit J: RSPPHO_02703; NADH-quinone oxidoreductase subunit K: RSPPHO_02704; NADH-quinone oxidoreductase subunit L: RSPPHO_02705; NADH-quinone oxidoreductase subunit M: RSPPHO_02706; NADH-quinone oxidoreductase subunit N: RSPPHO_02707.
  D-Ribose 5-phosphate <=> 5-Phospho-alpha-D-ribose 1-diphosphate. ATP + D-Ribose 5-phosphate <=> AMP + 5-Phospho-alpha-D-ribose 1-diphosphate (R01049, EC 2.7.6.1). Catalysed by ribose-phosphate pyrophosphokinase: RSPPHO_01340.
  2-Oxoadipate <=> Glutaryl-CoA. 2-Oxoadipate + CoA + NAD+ <=> Glutaryl-CoA + CO2 + NADH + H+ (R01933, EC 1.2.1.-). Catalysed by dihydrolipoyl dehydrogenase: RSPPHO_02123, RSPPHO_02150; 2-oxoglutarate dehydrogenase E2 component (dihydrolipoamide succinyltransferase): RSPPHO_02122.
  Malonyl-[acyl-carrier protein] + Hexadecanoyl-[acp] <=> 3-Oxostearoyl-[acp]. Hexadecanoyl-[acp] + Malonyl-[acyl-carrier protein] <=> 3-Oxostearoyl-[acp] + Acyl-carrier protein + CO2 (R07762, EC 2.3.1.179). Catalysed by 3-oxoacyl-[acyl-carrier-protein] synthase II: RSPPHO_01110, RSPPHO_01366.
  3-Oxostearoyl-[acp] <=> (3R)-3-Hydroxyoctadecanoyl-[acyl-carrier protein]. 3-Oxostearoyl-[acp] + NADPH + H+ <=> (3R)-3-Hydroxyoctadecanoyl-[acyl-carrier protein] + NADP+ (R07763, EC 1.1.1.100). Catalysed by 3-oxoacyl-[acyl-carrier protein] reductase: RSPPHO_01368.
  (3R)-3-Hydroxyoctadecanoyl-[acyl-carrier protein] <=> (2E)-Octadecenoyl-[acp]. (3R)-3-Hydroxyoctadecanoyl-[acyl-carrier protein] <=> (2E)-Octadecenoyl-[acp] + H2O (R07764, EC 2.3.1.-, 4.2.1.-). Catalysed by 3-hydroxyacyl-[acyl-carrier-protein] dehydratase: fabZ.
  (2E)-Octadecenoyl-[acp] <=> Octadecanoyl-[acyl-carrier protein]. (2E)-Octadecenoyl-[acp] + NADH + H+ <=> Octadecanoyl-[acyl-carrier protein] + NAD+ (R07765, EC 1.3.1.9). Catalysed by enoyl-[acyl-carrier protein] reductase I: RSPPHO_00054; enoyl-[acyl-carrier protein] reductase II: RSPPHO_00220.
  Pantetheine 4'-phosphate <=> Dephospho-CoA. Dephospho-CoA + H2O <=> Pantetheine 4'-phosphate + AMP (R03036, EC 3.6.1.9). Catalysed by nucleoside triphosphate diphosphatase: RSPPHO_01210.
  Acetoacetyl-CoA <=> Acetoacetate. ATP + Acetoacetate + CoA <=> AMP + Diphosphate + Acetoacetyl-CoA (R01357, EC 6.2.1.16). Catalysed by acetoacetyl-CoA synthetase: RSPPHO_01067.
  Acetoacetyl-CoA <=> (S)-3-Hydroxybutanoyl-CoA. (S)-3-Hydroxybutanoyl-CoA + NADP+ <=> Acetoacetyl-CoA + NADPH + H+ (R01976, EC 1.1.1.157). Catalysed by 3-hydroxybutyryl-CoA dehydrogenase: RSPPHO_00646.
  (R)-3-Hydroxybutanoyl-CoA <=> Poly-beta-hydroxybutyrate. n (R)-3-Hydroxybutanoyl-CoA <=> Poly-beta-hydroxybutyrate + n CoA (R04254, EC 2.3.1.304). Catalysed by poly[(R)-3-hydroxyalkanoate] polymerase subunit PhaC: phbC (RSPPHO_00068), RSPPHO_02153, RSPPHO_02419.
  Poly-beta-hydroxybutyrate <=> (R)-3-((R)-3-Hydroxybutanoyloxy)butanoate. Poly-beta-hydroxybutyrate + H2O <=> Poly[(R)-3-hydroxybutanoate]x + (R)-3-((R)-3-Hydroxybutanoyloxy)butanoate (R05118, EC 3.1.1.75). Catalysed by poly(3-hydroxybutyrate) depolymerase: phaZ2 (RSPPHO_03041).
  3-Oxopropanoate <=> beta-Alanine. L-Alanine + 3-Oxopropanoate <=> Pyruvate + beta-Alanine (R00907, EC 2.6.1.18). Catalysed by beta-alanine--pyruvate transaminase: RSPPHO_00765.
  Methylmalonate <=> (R)-Methylmalonyl-CoA. Methylmalonate + CoA + ATP <=> (R)-Methylmalonyl-CoA + AMP + Diphosphate (R03383, EC 6.2.1.-). Catalysed by malonyl-CoA/methylmalonyl-CoA synthetase: RSPPHO_01089.
  Propanoyl-CoA <=> 2-Methylacetoacetyl-CoA. Propanoyl-CoA + Acetyl-CoA <=> CoA + 2-Methylacetoacetyl-CoA (R00927, EC 2.3.1.16). Catalysed by acetyl-CoA acyltransferase: RSPPHO_02813.
  Fumarate <=> L-Aspartate. L-Aspartate <=> Fumarate + Ammonia (R00490, EC 4.3.1.1). Catalysed by aspartate ammonia-lyase: fumC (RSPPHO_00584).
  L-Glutamate <=> L-Glutamine. L-Glutamine + H2O <=> L-Glutamate + Ammonia (R00256, EC 3.5.1.2, 6.3.5.5). Catalysed by carbamoyl-phosphate synthase large subunit: RSPPHO_03168; carbamoyl-phosphate synthase small subunit: RSPPHO_03169; phosphoribosylformylglycinamidine synthase subunit PurQ / glutaminase: purQ.
  2-Oxoglutarate <=> L-Glutamate. 2 L-Glutamate + NADP+ <=> L-Glutamine + 2-Oxoglutarate + NADPH + H+ (R00114, EC 1.4.1.13). Catalysed by glutamate synthase (NADPH) large chain: RSPPHO_00467; glutamate synthase (NADPH) small chain: RSPPHO_00468.
  2-Oxoglutarate <=> L-Glutamate. L-Glutamate + NAD+ + H2O <=> 2-Oxoglutarate + Ammonia + NADH + H+ (R00243, EC 1.4.1.2). Catalysed by glutamate dehydrogenase: RSPPHO_01426, RSPPHO_01427.
  (4R)-4-Hydroxy-2-oxoglutarate <=> L-erythro-4-Hydroxyglutamate. L-erythro-4-Hydroxyglutamate + 2-Oxoglutarate <=> (4R)-4-Hydroxy-2-oxoglutarate + L-Glutamate (R05052, EC 2.6.1.1). Catalysed by aspartate aminotransferase: RSPPHO_01344, RSPPHO_01991.
  (4R)-4-Hydroxy-2-oxoglutarate <=> L-erythro-4-Hydroxyglutamate. D-Aspartate + (4R)-4-Hydroxy-2-oxoglutarate <=> Oxaloacetate + L-erythro-4-Hydroxyglutamate (R05053, EC 2.6.1.21). Catalysed by D-alanine transaminase: RSPPHO_01216.
  Ammonia <=> Hydroxylamine. Ammonia + NAD+ + H2O <=> Hydroxylamine + NADH + H+ (R00143, EC 1.7.99.1). Catalysed by hydroxylamine reductase: hcp (RSPPHO_02450).
  alpha-Aminopropiononitrile <=> Alanine. alpha-Aminopropiononitrile + 2 H2O <=> Alanine + Ammonia (R03542, EC 3.5.5.1). Catalysed by nitrilase: RSPPHO_00353.
  gamma-Amino-gamma-cyanobutanoate <=> Glutamate. gamma-Amino-gamma-cyanobutanoate + 2 H2O <=> Glutamate + Ammonia (R01887, EC 3.5.5.1). Catalysed by nitrilase: RSPPHO_00353.
  Acetate <=> Acetyl adenylate. ATP + Acetate <=> Diphosphate + Acetyl adenylate (R00316, EC 6.2.1.1). Catalysed by acetyl-CoA synthetase: RSPPHO_01840, RSPPHO_02501.
  Acetyl adenylate <=> Acetyl-CoA. Acetyl adenylate + CoA <=> AMP + Acetyl-CoA (R00236, EC 6.2.1.1). Catalysed by acetyl-CoA synthetase: RSPPHO_01840, RSPPHO_02501.
  Acetaldehyde <=> Phosphonoacetaldehyde. Phosphonoacetaldehyde + H2O <=> Acetaldehyde + Orthophosphate (R00747, EC 3.11.1.1). Catalysed by phosphonoacetaldehyde hydrolase: RSPPHO_02330.
  alpha-D-Ribose 1,2-cyclic phosphate 5-phosphate <=> D-Ribose 1,5-bisphosphate. alpha-D-Ribose 1,2-cyclic phosphate 5-phosphate + H2O <=> D-Ribose 1,5-bisphosphate (R10205, EC 3.1.4.55). Catalysed by phosphoribosyl 1,2-cyclic phosphate phosphodiesterase: RSPPHO_02291.
  Pyruvate <=> (R)-Lactate. (R)-Lactate + 2 Ferricytochrome c <=> Pyruvate + 2 Ferrocytochrome c + 2 H+ (R00197, EC 1.1.2.4). Catalysed by D-lactate dehydrogenase (cytochrome): RSPPHO_01578.
  Acetyl phosphate <=> Acetate. Acetyl phosphate + H2O <=> Acetate + Orthophosphate (R00317, EC 3.6.1.7). Catalysed by acylphosphatase: acyP (RSPPHO_01273).
  Pyruvate <=> L-Cysteine. L-Cysteine + H2O <=> Hydrogen sulfide + Pyruvate + Ammonia (R00782, EC 4.4.1.1, 4.4.1.13). Catalysed by cystathionine gamma-lyase: RSPPHO_02828; cysteine-S-conjugate beta-lyase: RSPPHO_00132, metC.
  L-Cystine <=> Thiocysteine. L-Cystine + H2O <=> Pyruvate + Ammonia + Thiocysteine (R02408, EC 4.4.1.1, 4.4.1.13). Catalysed by cystathionine gamma-lyase: RSPPHO_02828; cysteine-S-conjugate beta-lyase: RSPPHO_00132, metC.
  L-Cysteate <=> 3-Sulfopyruvate. L-Cysteate + 2-Oxoglutarate <=> 3-Sulfopyruvate + L-Glutamate (R02433, EC 2.6.1.1). Catalysed by aspartate aminotransferase: RSPPHO_01344, RSPPHO_01991.
  Pyruvate <=> D-Alanine. D-Alanine + 2-Oxoglutarate <=> Pyruvate + D-Glutamate (R01148, EC 2.6.1.21). Catalysed by D-alanine transaminase: RSPPHO_01216.
  D-Alanine <=> D-Alanyl-D-alanine. ATP + 2 D-Alanine <=> ADP + Orthophosphate + D-Alanyl-D-alanine (R01150, EC 6.3.2.4). Catalysed by D-alanine-D-alanine ligase: ddl (RSPPHO_02657).

The pathway described above: Metabolic pathways - Pararhodospirillum photometricum
KEGG pathway rpm01100
